One subsystem of blankName (saracardoso/Metabolic_Models), a genome-scale metabolic model of Homo sapiens: 10 reactions and 8 genes.

reaction | equation | compartment | EC | gene rule | PMID
MAR01573 | acetoacetyl-CoA + acetyl-CoA + H2O => CoA + H+ + HMG-CoA | mitochondria | 2.3.3.10 | HMGCS2 | 11479731, 11087424, 11108725, 1358203, 7893153
MAR06901 | farnesyl-PP + 7 isopentenyl-pPP => all-trans-decaprenyl-diphosphate + 7 PPi | cytosol | 2.5.1.91 | PDSS1 or PDSS2 | -
MAR06903 | 4-hydroxybenzoate + all-trans-decaprenyl-diphosphate => 3-decaprenyl-4-hydroxybenzoate + PPi | mitochondria | 2.5.1.39 | COQ2 | -
MAR06904 | 3-decaprenyl-4-hydroxybenzoate + H+ + NADPH + O2 => 3,4-dihydroxy-5-all-trans-decaprenylbenzoate + H2O + NADP+ | mitochondria | 1.14.13.- | COQ6 | -
MAR06905 | 3,4-dihydroxy-5-all-trans-decaprenylbenzoate + SAM => 3-methoxy-4-hydroxy-5-all-trans-decaprenylbenzoate + H+ + SAH | mitochondria | 2.1.1.114 | COQ3 | -
MAR06906 | 3-methoxy-4-hydroxy-5-all-trans-decaprenylbenzoate + H+ => 2-methoxy-6-(all-trans-decaprenyl)phenol + CO2 | mitochondria | 4.1.1.- | - | -
MAR06907 | 2-methoxy-6-(all-trans-decaprenyl)phenol + H+ + NADPH + O2 => 2-methoxy-6-all trans-decaprenyl-2-methoxy-1,4-benzoquinol + H2O + NADP+ | mitochondria | 1.14.13.- | COQ6 | -
MAR06908 | 2-methoxy-6-all trans-decaprenyl-2-methoxy-1,4-benzoquinol + SAM => 6-methoxy-3-methyl-2-all-trans-decaprenyl-1,4-benzoquinol + H+ + SAH | mitochondria | 2.1.1.201 | COQ5 | -
MAR06909 | 6-methoxy-3-methyl-2-all-trans-decaprenyl-1,4-benzoquinol + H+ + NADPH + O2 => 3-demethylubiquinol-10 + H2O + NADP+ | mitochondria | 1.14.-.- | COQ7 | -
MAR06910 | 3-demethylubiquinol-10 + SAM => H+ + SAH + ubiquinol | mitochondria | 2.1.1.64 | COQ3 | -

Subsystem: Terpenoid backbone biosynthesis